Pathway: Biosynthesis of amino acids - Sporomusa malonica
KEGG pathway smaw01230
Organism: Sporomusa malonica (Prokaryotes > Bacteria > other Bacillota > Sporomusa)
Projected from a reference pathway through KEGG orthologs, so not all of it need apply to this organism.
Only part of this genome's gene assignments is listed here.
Class: Pathway map

This map presents a modular architecture of the biosynthesis pathways of twenty amino acids, which may be viewed as consisting of the core part and its extensions. The core part is the KEGG module for conversion of three-carbon compounds from glyceraldehyde-3P to pyruvate, together with the pathways around serine and glycine. This KEGG module is the most conserved one in the KEGG MODULE database and is found in almost all the completely sequenced genomes. The extensions are the pathways containing the reaction modules RM001, RM033, RM032, and RM002 for biosynthesis of branched-chain amino acids (left) and basic amino acids (bottom), and the pathways for biosynthesis of histidine and aromatic amino acids (top right). It is interesting to note that the so-called essential amino acids that cannot be synthesized in human and other organisms generally appear in these extensions. Furthermore, the bottom extension of basic amino acids appears to be most divergent containing multiple pathways for lysine biosynthesis and multiple gene sets for arginine biosynthesis.

Arginine biosynthesis, ornithine => arginine (module M00844, partly present)
Step 1: Carbamoyl phosphate + L-Ornithine => L-Citrulline. Carbamoyl phosphate + L-Ornithine <=> Orthophosphate + L-Citrulline (R01398, EC 2.1.3.3). Catalysed by ornithine carbamoyltransferase: argF_2 (SMWOGL2_45670).
Step 2: L-Citrulline + L-Aspartate => N-(L-Arginino)succinate. ATP + L-Citrulline + L-Aspartate <=> AMP + Diphosphate + N-(L-Arginino)succinate (R01954, EC 6.3.4.5). Catalysed by argininosuccinate synthase: argG (SMWOGL2_45660).
Step 3: N-(L-Arginino)succinate => L-Arginine + Fumarate. Reaction R01086.

Further reactions
* Pyruvate => (S)-2-Acetolactate. (S)-2-Acetolactate + CO2 <=> 2 Pyruvate (R00226, EC 2.2.1.6). Catalysed by acetolactate synthase I/III small subunit: ilvH_2 (SMWOGL2_08850).
* 2-Oxobutanoate => (S)-2-Aceto-2-hydroxybutanoate. Pyruvate + 2-Oxobutanoate <=> (S)-2-Aceto-2-hydroxybutanoate + CO2 (R08648, EC 2.2.1.6). Catalysed by acetolactate synthase I/III small subunit: ilvH_2.
* 2-Dehydro-3-deoxy-D-arabino-heptonate 7-phosphate => 3-Dehydroquinate. 2-Dehydro-3-deoxy-D-arabino-heptonate 7-phosphate <=> 3-Dehydroquinate + Orthophosphate (R03083, EC 4.2.3.4). Catalysed by 3-dehydroquinate synthase: aroB (SMWOGL2_18470).
* L-Methionine => S-Adenosyl-L-methionine. Orthophosphate + Diphosphate + S-Adenosyl-L-methionine <=> ATP + L-Methionine + H2O (R00177, EC 2.5.1.6). Catalysed by S-adenosylmethionine synthetase: metK (SMWOGL2_23110).
* D-Fructose 6-phosphate <=> D-Fructose 1,6-bisphosphate. ATP + D-Fructose 6-phosphate <=> ADP + D-Fructose 1,6-bisphosphate (R00756, EC 2.7.1.11). Catalysed by ATP-dependent phosphofructokinase / diphosphate-dependent phosphofructokinase: pfp_1 (SMWOGL2_15190).
* D-Ribose 5-phosphate => 5-Phospho-alpha-D-ribose 1-diphosphate. ATP + D-Ribose 5-phosphate <=> AMP + 5-Phospho-alpha-D-ribose 1-diphosphate (R01049, EC 2.7.6.1). Catalysed by ribose-phosphate pyrophosphokinase: prs (SMWOGL2_03640).

Modules complete in this genome
* PRPP biosynthesis, ribose-5P => PRPP (M00005)
